Path2Models BMID000000142082: Taurine and hypotaurine metabolism
Organism: Nocardia brasiliensis ATCC 700358
9 reactions and 18 genes.
The model assigns no subsystems; reactions are grouped by the KEGG pathway of their KEGG reaction, so a group may be only a fragment of its pathway. Arrows are two-way because the pipeline did not curate directions.

reaction | equation | compartment | EC | gene rule | PMID
L-Alanine:NAD+ oxidoreductase (deaminating) | H2O + L-alanine zwitterion + NAD(+) ⇌ H(+) + NADH(2-) + NH4(+) + pyruvate | intracellular | 1.4.1.1 | O3I_010965 or O3I_016460 or O3I_010440 or O3I_020395 or O3I_040410 | -
L-glutamate:NAD+ oxidoreductase (deaminating) | H2O + NAD(+) + L-glutamate ⇌ H(+) + NADH(2-) + NH4(+) + 2-oxoglutarate | intracellular | 1.4.1.2, 1.4.1.3, 1.4.1.4 | O3I_008585 or O3I_000265 or O3I_000270 or O3I_034065 | -
Taurine, 2-oxoglutarate:O2 oxidoreductase (sulfite-forming) | CO(2) + ammonioacetaldehyde + succinate(2-) + HSO(3)(-) ⇌ 2-oxoglutarate + taurine + dioxygen | intracellular | 1.14.11.17 | O3I_021305 or O3I_035380 | -
taurine:2-oxoglutarate aminotransferase | 2-oxoglutarate + taurine ⇌ sulfoacetaldehyde + L-glutamate | intracellular | 2.6.1.55 | O3I_026930 or O3I_030610 | -
3-Sulfo-L-alanine carboxy-lyase (taurine-forming) | H(+) + L-cysteate(1-) ⇌ CO(2) + taurine | intracellular | 4.1.1.-, 4.1.1.15, 4.1.1.29 | O3I_003125 | -
3-Sulfino-L-alanine carboxy-lyase | H(+) + 3-sulfino-L-alanine ⇌ CO(2) + hypotaurine zwitterion | intracellular | 4.1.1.15, 4.1.1.29 | O3I_003125 | -
(5-L-glutamyl)-peptide:taurine 5-glutamyltransferase | taurine + (5-L-Glutamyl)-peptide ⇌ a peptide + 5-Glutamyl-taurine | intracellular | 2.3.2.2 | O3I_013190 or O3I_028090 | -
acetyl-CoA:phosphate acetyltransferase | CoA + acetyl phosphate(2-) ⇌ acetyl-CoA(4-) + phosphate | intracellular | 2.3.1.8 | O3I_040065 | -
ATP:acetate phosphotransferase | acetyl phosphate(2-) + ADP ⇌ acetate + ATP | intracellular | 2.7.2.1, 2.7.2.15 | O3I_040060 | -